One subsystem of Arnold2014_fum2_Cntl_Loopless_Rmax (HAHerrmann/FluxSamplingCol0Fum2), a genome-scale metabolic model of Arabidopsis thaliana: 4 reactions and 8 genes.

1. Mal dehydrogenase, EC 1.1.1.37
   Malate + NAD+ ⇌ Oxaloacetate + H+, proton + NADH  (mitochondrion)
   Genes: mMDH1 [AT1G53240] or MDH [AT3G47520] or mMDH2 [AT3G15020]

2. Cit synthase, EC 2.3.3.1
   Oxaloacetate + H2O, water + Acetyl-Coenzyme A → CoA + Citrate + H+, proton  (mitochondrion)
   Genes: ATCS [AT2G44350] or CSY5 [AT3G60100]

3. Aconitase dehydration, EC 4.2.1.3
   Citrate → H2O, water + cis-Aconitate  (mitochondrion)
   Genes: ACO1 [AT4G35830] or ACO3 [AT2G05710] or ACO2 [AT4G26970] Closed in the default model.

4. Aconitase hydration, EC 4.2.1.3
   H2O, water + cis-Aconitate → Isocitrate  (mitochondrion)
   Genes: ACO1 [AT4G35830] or ACO3 [AT2G05710] or ACO2 [AT4G26970]

Genes: ATCS, CSY5, ACO1, ACO3, ACO2, mMDH1, MDH, mMDH2

Subsystem: tricarboxylic acid cycle, glyoxylate cycle